# De Novo Triacylglycerol Biosynthesis TG(16:0/20:1(11Z)/22:4(7Z,10Z,13Z,16Z)) (SMP0074096, PW075112)

Organism: Bos taurus
Category: Metabolic
Propagated by homology from PW018742

## Reactions
1. NADH + Dihydroxyacetone phosphate + Hydrogen Ion => NAD + Glycerol 3-phosphate; catalysed by Glycerol-3-phosphate dehydrogenase [NAD(+)], cytoplasmic (GPD1)
2. Palmityl-CoA + Glycerol 3-phosphate => Coenzyme A + LPA(16:0/0:0); catalysed by Dihydroxyacetone phosphate acyltransferase (GNPAT)
3. Transport: LPA(16:0/0:0) [Mitochondrial Outer Membrane] => LPA(16:0/0:0) [Endoplasmic Reticulum Membrane]
4. Gondoyl-CoA + LPA(16:0/0:0) => Coenzyme A + PA(16:0/20:1(11Z)); catalysed by 1-acyl-sn-glycerol-3-phosphate acyltransferase alpha (AGPAT1)
5. Water + PA(16:0/20:1(11Z)) => DG(16:0/20:1(11Z)/0:0) + Phosphate; catalysed by Lipin 1 (LPIN1)
6. DG(16:0/20:1(11Z)/0:0) + Adrenoyl-CoA => Coenzyme A + TG(16:0/20:1(11Z)/22:4(7Z,10Z,13Z,16Z)); catalysed by Diacylglycerol O-acyltransferase 1 (DGAT1)

## Linked pathways
Glycolysis via Dihydroxyacetone phosphate

## Proteins
Glycerol-3-phosphate dehydrogenase [NAD(+)], cytoplasmic (GPD1, Q5EA88); Dihydroxyacetone phosphate acyltransferase (GNPAT, A4IF87); Lipin 1 (LPIN1, E1BPE8); Diacylglycerol O-acyltransferase 1 (DGAT1, Q8MK44); 1-acyl-sn-glycerol-3-phosphate acyltransferase alpha (AGPAT1, Q95JH2)

## Metabolites
Adrenoyl-CoA; Coenzyme A; DG(16:0/20:1(11Z)/0:0); Dihydroxyacetone phosphate; Glycerol 3-phosphate; Gondoyl-CoA; Hydrogen Ion; LPA(16:0/0:0); NAD; NADH; PA(16:0/20:1(11Z)); Palmityl-CoA; Phosphate; TG(16:0/20:1(11Z)/22:4(7Z,10Z,13Z,16Z)); Water

## Description
A triglyceride (TG, triacylglycerol, TAG, or triacylglyceride) is an ester derived from glycerol and three fatty acids. Triglycerides are the main constituents of body fat in humans and other animals, as well as vegetable fat. They are also present in the blood to enable the bidirectional transference of adipose fat and blood glucose from the liver, and are a major component of human skin oils (Wikipedia). De novo biosynthesis of triglycerides is also known as the phosphatidic acid pathway, and it is mainly associated with the liver and adipose tissue. All membrane-localized enzymes are coloured dark green in the image. First, dihydroxyacetone phosphate (or glycerone phosphate) from glycolysis is used by the cytosolic enzyme glycerol-3-phosphate dehydrogenase [NAD(+)] to synthesize sn-glycerol 3-phosphate. Second, the mitochondrial outer membrane enzyme glycerol-3-phosphate acyltransferase esterifies an acyl-group to the sn-1 position of sn-glycerol 3-phosphate to form 1-acyl-sn-glycerol 3-phosphate (lysophosphatidic acid or LPA). The next three steps are localized to the endoplasmic reticulum membrane. The enzyme 1-acyl-sn-glycerol-3-phosphate acyltransferase converts LPA into phosphatidic acid (1,2-diacyl-sn-glycerol 3-phosphate) by esterifying an acyl-group to the sn-2 position of the glycerol backbone. Next, magnesium-dependent phosphatidate phosphatase catalyzes the conversion of phosphatidic acid into diacylglycerol. Last, the enzyme diacylglycerol O-acyltransferase synthesizes triacylglycerol from diacylglycerol and a fatty acyl-CoA.

## References
PMID 8944226